Biotin metabolism in Rickettsia prowazekii str. NMRC Madrid E
Subsystem of 1290427.3 (emmamglass/Bacterial_Pathogens_GENRE_Database), a genome-scale metabolic model of Rickettsia prowazekii str. NMRC Madrid E. It holds 5 reactions and 4 genes.
The model file names no subsystems; reactions are grouped by the subsystem or pathway that their identifiers have in BiGG, VMH, KEGG or MetaCyc, so a group may be only a fragment of its pathway.
The model names genes by KEGG entries, such as rpn:H374_5350. These are probably homologs, not this organism's own genes.

- BIOT + ATP => Biotinyl-5-AMP + PPi in the cytosol. Biotin:CoA ligase (AMP-forming) (EC 6.2.1.11, 6.3.4.10, 6.3.4.11), encoded by rpn:H374_5350.
- Apo-[carboxylase] + Biotinyl-5-AMP <=> Holo-[carboxylase] + AMP + 2 H+ in the cytosol. Biotinyl-5'-AMP:apo-[carboxylase] ligase (AMP-forming) (EC 6.3.4.10, 6.3.4.11, 6.3.4.15), encoded by rpn:H374_5350.
- 7-8-Diaminononanoate + ATP + CO2 => Dethiobiotin + ADP + Phosphate + 3 H+ in the cytosol. 7,8-Diaminononanoate:carbon-dioxide cyclo-ligase (EC 6.3.3.3), encoded by sgl:SG1466.
- O-[S-(6-methoxycarbonylhexanoyl)pantetheine-4'-phosphoryl]-L-serine(1-) residue + H2O <=> 7-Hydroxy-7-oxoheptanoyl-[acyl-carrier protein] + Methanol in the cytosol. Pimelyl-[Acyl-Carrier Protein] Methyl Ester Hydrolase (EC 3.1.1.85), encoded by aae:aq_2138.
- Malonyl-CoA + S-Adenosyl-L-methionine <=> Malonyl-CoA methyl ester + S-Adenosyl-homocysteine in the cytosol. S-Adenosyl-L-Methionine:Malonyl-Coa O-Methyltransferase (EC 2.1.1.197), encoded by psal:PSLF89_480.